pyruvate fermentation to (R)-acetoin II in Bacteroides caecimuris
Subsystem of I48 (AGStecher/OMM12-Resource), a genome-scale metabolic model of Bacteroides caecimuris. It holds 7 reactions and 1 gene.

reaction | equation | compartment | EC | gene rule | PMID
pyruvate:pyruvate acetaldehydetransferase (decarboxylating) | 2 Pyruvate + H+ → CO2 + ALCTT | cytosol | 2.2.1.6, 4.1.3.18 | QQR16636_1 | -
2-Acetolactate pyruvate-lyase (carboxylating) | ALCTT + TPP ⇌ Pyruvate + 2-Hydroxyethyl-ThPP | cytosol | 2.2.1.6, 4.1.3.18 | QQR16636_1 | -
pyruvate:thiamin diphosphate acetaldehydetransferase (decarboxylating) | Pyruvate + H+ + TPP → CO2 + 2-Hydroxyethyl-ThPP | cytosol | 2.2.1.6, 4.1.3.18 | QQR16636_1 | -
(S)-2-Aceto-2-hydroxybutanoate pyruvate-lyase (carboxylating) | 2-Hydroxyethyl-ThPP + 2-Oxobutyrate ⇌ TPP + 2-Aceto-2-hydroxybutanoate | cytosol | 2.2.1.6, 4.1.3.18 | QQR16636_1 | -
(S)-2-Acetolactate pyruvate-lyase (carboxylating) | TPP + (2S)-2-hydroxy-2-methyl-3-oxobutanoate ⇌ Pyruvate + 2-Hydroxyethyl-ThPP | cytosol | 2.2.1.6, 4.1.3.18 | QQR16636_1 | -
pyruvate:2-oxobutanoate acetaldehydetransferase (decarboxylating) | Pyruvate + H+ + 2-Oxobutyrate → CO2 + 2-Aceto-2-hydroxybutanoate | cytosol | 2.2.1.6, 4.1.3.18 | QQR16636_1 | -
pyruvate:pyruvate acetaldehydetransferase (decarboxylating) | 2 Pyruvate + H+ → CO2 + (2S)-2-hydroxy-2-methyl-3-oxobutanoate | cytosol | 2.2.1.6, 4.1.3.18 | QQR16636_1 | -